One subsystem of EMBL GEMs Streptococcus agalactiae 2603V R, a genome-scale metabolic model of Streptococcus agalactiae 2603V R: 11 reactions and 11 genes.
The model file names no subsystems; reactions are grouped by the subsystem or pathway that their identifiers have in BiGG, VMH, KEGG or MetaCyc, so a group may be only a fragment of its pathway.

1. Carbamoyl-phosphate synthase (glutamine-hydrolysing), EC 6.3.5.5
   2 ATP + L-Glutamine + H2O + Bicarbonate → 2 ADP + Carbamoyl phosphate + L-Glutamate + 2 H+ + Phosphate  (cytosol)
   Genes: NP_688052.1 and NP_688053.1

2. Ornithine carbamoyltransferase, EC 2.1.3.3
   Carbamoyl phosphate + Ornithine ⇌ L-Citrulline + H+ + Phosphate  (cytosol)
   Genes: NP_689111.1 or NP_689150.1

3. Argininosuccinate synthase, EC 6.3.4.5
   L-Aspartate + ATP + L-Citrulline → AMP + N(omega)-(L-Arginino)succinate + H+ + Diphosphate  (cytosol)
   Genes: NP_687161.1

4. Argininosuccinate lyase, EC 4.3.2.1
   N(omega)-(L-Arginino)succinate ⇌ L-Arginine + Fumarate  (cytosol)
   Genes: NP_687162.1

5. Glutamate 5-kinase, EC 2.7.2.11
   ATP + L-Glutamate → ADP + L-Glutamate 5-phosphate  (cytosol)
   Genes: NP_687318.1

6. Glutamate-5-semialdehyde dehydrogenase, EC 1.2.1.41
   L-Glutamate 5-phosphate + H+ + Nicotinamide adenine dinucleotide phosphate - reduced → L-Glutamate 5-semialdehyde + Nicotinamide adenine dinucleotide phosphate + Phosphate  (cytosol)
   Genes: NP_687319.1

7. L-glutamate 5-semialdehyde dehydratase (spontaneous)
   L-Glutamate 5-semialdehyde → 1-Pyrroline-5-carboxylate + H+ + H2O  (cytosol)
   Genes: none (spontaneous)

8. Pyrroline-5-carboxylate reductase, EC 1.5.1.2
   1-Pyrroline-5-carboxylate + 2 H+ + Nicotinamide adenine dinucleotide phosphate - reduced → Nicotinamide adenine dinucleotide phosphate + L-Proline  (cytosol)
   Genes: NP_687208.1

9. Pyrroline-5-carboxylate reductase(nadh), EC 1.5.99.8
   1-Pyrroline-5-carboxylate + 2 H+ + Nicotinamide adenine dinucleotide - reduced → Nicotinamide adenine dinucleotide + L-Proline  (cytosol)
   Genes: NP_687208.1

10. Succinate-semialdehyde dehydrogenase (NAD), EC 1.2.1.24
   H2O + Nicotinamide adenine dinucleotide + Succinic semialdehyde → 2 H+ + Nicotinamide adenine dinucleotide - reduced + Succinate  (cytosol)
   Genes: NP_687838.1 or NP_688133.1

11. Succinate-semialdehyde dehydrogenase (NADP), EC 1.2.1.79
   H2O + Nicotinamide adenine dinucleotide phosphate + Succinic semialdehyde → 2 H+ + Nicotinamide adenine dinucleotide phosphate - reduced + Succinate  (cytosol)
   Genes: NP_687838.1 or NP_688133.1

Genes: NP_687162.1, NP_687161.1, NP_688052.1, NP_688053.1, NP_687319.1, NP_687318.1, NP_689111.1, NP_689150.1, NP_687208.1, NP_687838.1, NP_688133.1

Subsystem: Arginine and proline metabolism